AGORA2 Escherichia coli BCE030 MS 09: Pentose phosphate pathway
Organism: Escherichia coli BCE030 MS 09
33 reactions and 48 genes.

1. 5-dehydro-D-gluconate reductase, EC 1.1.1.69
   5-Dehydro-D-gluconate + H+ + NADPH <-> D-gluconate + NADP+  (cytosol)
   Genes: ECBCE030MS09_RS02595 or WP_001395231.1
   MetaNetX MNXR7181

2. Gluconate dehydratase, EC 4.2.1.39
   D-gluconate -> 2-Dehydro-3-deoxy-D-gluconate + H2O  (cytosol)
   Genes: WP_001273790.1
   MetaNetX MNXR7637

3. gluconokinase, EC 2.7.1.12
   ATP + D-gluconate -> 6-Phospho-D-gluconate + ADP + H+  (cytosol)
   Genes: (ECBCE030MS09_RS06865 or WP_000108330.1 or ECBCE030MS09_RS02585) or (ECBCE030MS09_RS06865 or ECBCE030MS09_RS02585 or WP_000108330.1)
   Rhea 19436; KEGG R01737; MetaNetX MNXR100390

4. 6-phosphogluconate dehydratase, EC 4.2.1.12
   6-Phospho-D-gluconate -> 2-Dehydro-3-deoxy-D-gluconate 6-phosphate + H2O  (cytosol)
   Genes: 1116116.3.1997_2.peg
   MetaNetX MNXR1874

5. 2-dehydro-3-deoxy-phosphogluconate aldolase, EC 4.1.2.14
   2-Dehydro-3-deoxy-D-gluconate 6-phosphate -> Glyceraldehyde 3-phosphate + Pyruvate  (cytosol)

6. 2-Deoxy-D-ribose-5-phosphate acetaldehyde-lyase, EC 4.1.2.4
   2-deoxy-D-ribose 5-phosphate(2-) <-> Acetaldehyde + Glyceraldehyde 3-phosphate  (cytosol)
   Genes: ECBCE030MS09_RS01835
   MetaNetX MNXR50871

7. Transaldolase, EC 2.2.1.2
   Glyceraldehyde 3-phosphate + Sedoheptulose 7-phosphate <-> D-Erythrose 4-phosphate + D-Fructose 6-phosphate  (cytosol)
   Genes: 1116116.3.14_41.peg or 1116116.3.2633_41.peg or 1116116.3.894_41.peg
   KEGG R01827; MetaNetX MNXR104715

8. Sedoheptulose 1,7-bisphosphate D-glyceraldehyde-3-phosphate-lyase, EC 4.1.2.13
   Sedoheptulose 1,7-bisphosphate <-> Dihydroxyacetone phosphate + D-Erythrose 4-phosphate  (cytosol)
   Genes: ECBCE030MS09_RS09600 or ECBCE030MS09_RS13620 or WP_000440781.1
   MetaNetX MNXR2186

9. Transketolase, EC 2.2.1.1
   D-Erythrose 4-phosphate + D-xylulose 5-phosphate(2-) <-> D-Fructose 6-phosphate + Glyceraldehyde 3-phosphate  (cytosol)
   Genes: 1116116.3.2634_42.peg or 1116116.3.3160_42.peg
   KEGG R01830; MetaNetX MNXR104869

10. D-xylulose-5-phosphate:thiamin diphosphate glycolaldehydetransferase
   H+ + Thiamine diphosphate + D-xylulose 5-phosphate(2-) <-> alpha,beta-Dihydroxyethyl-ThDP + Glyceraldehyde 3-phosphate  (cytosol)
   Genes: WP_000006794.1

11. Transketolase, EC 2.2.1.1
   alpha-D-Ribose 5-phosphate + D-xylulose 5-phosphate(2-) <-> Glyceraldehyde 3-phosphate + Sedoheptulose 7-phosphate  (cytosol)
   Genes: 1116116.3.2634_42.peg or 1116116.3.3160_42.peg
   MetaNetX MNXR104868

12. ATPSedoheptulose 7-phosphate 1-phosphotransferase, EC 2.7.1.11
   ATP + Sedoheptulose 7-phosphate -> ADP + H+ + Sedoheptulose 1,7-bisphosphate  (cytosol)
   Genes: ECBCE030MS09_RS04270
   MetaNetX MNXR4174

13. Phosphogluconate Dehydrogenase, EC 1.1.1.351, 1.1.1.44
   6-Phospho-D-gluconate + NADP+ -> CO2 + NADPH + D-ribulose 5-phosphate(2-)  (cytosol)
   Genes: 1116116.3.2206_18.peg
   Rhea 10119; KEGG R01528; MetaNetX MNXR100389

14. Ribulose 5-Phosphate 3-Epimerase, EC 5.1.3.1
   D-ribulose 5-phosphate(2-) <-> D-xylulose 5-phosphate(2-)  (cytosol)
   Genes: ECBCE030MS09_RS07120 or WP_000816280.1
   KEGG R01529; MetaNetX MNXR104083

15. Ribose-5-Phosphate Isomerase, EC 5.3.1.6
   alpha-D-Ribose 5-phosphate <-> D-ribulose 5-phosphate(2-)  (cytosol)
   MetaNetX MNXR104084

16. Deoxyribokinase, EC 2.7.1.15
   ATP + 2-deoxy-D-ribose -> 2-deoxy-D-ribose 5-phosphate(2-) + ADP + H+  (cytosol)
   Genes: WP_001300603.1 or WP_000621647.1 or ECBCE030MS09_RS05030 or ECBCE030MS09_RS00570
   Rhea 30874; KEGG R02750; MetaNetX MNXR97781

17. 2-Deoxy-D-Ribose 1-Phosphate 1, 5-Phosphomutase Ec:5.4.2.7
   2-Deoxy-D-ribose 1-phosphate <-> 2-deoxy-D-ribose 5-phosphate(2-)  (cytosol)
   Genes: (WP_000816471.1 or ECBCE030MS09_RS01825 or WP_000090611.1) or ECBCE030MS09_RS03190
   MetaNetX MNXR4396

18. beta-D-Glucose-6-phosphateNADP+ 1-oxoreductase, EC 1.1.1.49
   beta-D-glucose 6-phosphate + NADP+ <-> 6-phospho-D-glucono-1,5-lactone + H+ + NADPH  (cytosol)
   Genes: 1116116.3.1998_46.peg
   MetaNetX MNXR2456

19. 6-Phosphogluconolactonase, EC 3.1.1.31
   6-phospho-D-glucono-1,5-lactone + H2O -> 6-Phospho-D-gluconate + H+  (cytosol)
   Genes: 1116116.3.792_32.peg
   Rhea 12559; KEGG R02035; MetaNetX MNXR102539

20. glucose 6-phosphate dehydrogenase
   D-Glucose 6-phosphate + NADP+ -> 6-phospho-D-glucono-1,5-lactone + H+ + NADPH  (cytosol)
   Genes: 1116116.3.1998_46.peg

21. Glucose dehydrogenase (ubiquinone-8 as acceptor), periplasmatic
   D-glucose [periplasm] + H2O [periplasm] + Ubiquinone-8 [cytosol] -> D-gluconate [periplasm] + H+ [periplasm] + Ubiquinol-8 [cytosol]

22. D-glucose:ubiquinone oxidoreductase
   D-glucose + Ubiquinone-8 -> Gluconolactone + Ubiquinol-8  (cytosol)
   Genes: WP_001393627.1

23. beta-D-Glucose:quinone 1-oxoreductase (menaquinone)
   beta D-glucose + Menaquinone 8 <-> Gluconolactone + Menaquinol 8  (cytosol)
   Genes: 1116116.3.132_17.peg

24. beta-D-Glucose:quinone 1-oxoreductase (ubiquinone), irreversible
   beta D-glucose + Ubiquinone-8 -> Gluconolactone + Ubiquinol-8  (cytosol)
   Genes: 1116116.3.132_17.peg

25. ATP:Sedoheptulose 1-Phosphotransferase, EC 2.7.1.3
   Sedoheptulose + ATP <-> Sedoheptulose 1-phosphate + ADP + H+  (cytosol)
   Genes: ECBCE030MS09_RS01030
   KEGG R03819

26. L-idonate 5-dehydrogenase, EC 1.1.1.264
   5-Dehydro-D-gluconate + H+ + NADH <-> L-Idonate + NAD+  (cytosol)
   Genes: (ECBCE030MS09_RS02590 or WP_001395232.1) or (WP_001395232.1 or ECBCE030MS09_RS02590)
   MetaNetX MNXR21918

27. L-indonate 5-dehydrogenase (NADP), EC 1.1.1.264
   5-Dehydro-D-gluconate + H+ + NADPH -> L-Idonate + NADP+  (cytosol)
   Genes: (WP_001395232.1 or ECBCE030MS09_RS02590) or (WP_001395232.1 or ECBCE030MS09_RS02590)
   MetaNetX MNXR6719

28. Phosphopentomutase, EC 5.4.2.-, 5.4.2.2, 5.4.2.7
   alpha-D-Ribose 1-phosphate <-> alpha-D-Ribose 5-phosphate  (cytosol)
   Genes: (ECBCE030MS09_RS01825 or WP_000816471.1 or WP_000090611.1) or (WP_000775794.1 or ECBCE030MS09_RS17205) or ECBCE030MS09_RS03190
   MetaNetX MNXR103115

29. Phosphoribosylpyrophosphate Synthetase, EC 2.7.6.1
   ATP + alpha-D-Ribose 5-phosphate <-> AMP + H+ + 5-Phospho-alpha-D-ribose 1-diphosphate  (cytosol)
   Genes: ECBCE030MS09_RS17870 or WP_001298109.1
   MetaNetX MNXR103215

30. Ribokinase, EC 2.7.1.15
   ATP + D-ribose -> ADP + H+ + alpha-D-Ribose 5-phosphate  (cytosol)
   Genes: ECBCE030MS09_RS00570 or WP_000621647.1 or ECBCE030MS09_RS05030 or WP_001300603.1
   MetaNetX MNXR103431

31. D-Ribulokinase, EC 2.7.1.47
   ATP + D-ribulose -> ADP + H+ + D-ribulose 5-phosphate(2-)  (cytosol)
   Genes: (ECBCE030MS09_RS23555 or WP_000951769.1 or WP_000156561.1) or ECBCE030MS09_RS13630 or (WP_001195568.1 or ECBCE030MS09_RS13585)

32. L-ribulokinase (L-ribulose), EC 2.7.1.16
   ATP + L-Ribulose -> ADP + H+ + L-Ribulose 5-phosphate  (cytosol)
   Genes: WP_000951769.1 or WP_000156561.1 or ECBCE030MS09_RS23555
   MetaNetX MNXR5448

33. Xylulokinase, EC 2.7.1.17
   ATP + D-xylulose -> ADP + H+ + D-xylulose 5-phosphate(2-)  (cytosol)
   Genes: ECBCE030MS09_RS06050 or ECBCE030MS09_RS13655
   KEGG R01639; MetaNetX MNXR105255

Genes: ECBCE030MS09_RS02595, WP_001395231.1, WP_001300603.1, WP_000621647.1, ECBCE030MS09_RS05030, ECBCE030MS09_RS00570, ECBCE030MS09_RS01835, 1116116.3.1997_2.peg, ECBCE030MS09_RS09600, ECBCE030MS09_RS13620, WP_000440781.1, 1116116.3.1998_46.peg, WP_001273790.1, WP_001393627.1, 1116116.3.2206_18.peg, ECBCE030MS09_RS06865, WP_000108330.1, ECBCE030MS09_RS02585, 1116116.3.132_17.peg, ECBCE030MS09_RS01030, ECBCE030MS09_RS02590, WP_001395232.1, ECBCE030MS09_RS04270, 1116116.3.792_32.peg, ECBCE030MS09_RS01825, WP_000816471.1, WP_000090611.1, WP_000775794.1, ECBCE030MS09_RS17205, ECBCE030MS09_RS03190, ECBCE030MS09_RS17870, WP_001298109.1, ECBCE030MS09_RS23555, WP_000951769.1, WP_000156561.1, ECBCE030MS09_RS13630, WP_001195568.1, ECBCE030MS09_RS13585, ECBCE030MS09_RS07120, WP_000816280.1, 1116116.3.14_41.peg, 1116116.3.2633_41.peg, 1116116.3.894_41.peg, WP_000006794.1, 1116116.3.2634_42.peg, 1116116.3.3160_42.peg, ECBCE030MS09_RS06050, ECBCE030MS09_RS13655